418136.12 (emmamglass/PATHGENN): Selenocompound metabolism
Organism: Francisella tularensis subsp. tularensis WY96-3418
4 reactions and 13 genes.
The model file names no subsystems; reactions are grouped by the subsystem or pathway that their identifiers have in BiGG, VMH, KEGG or MetaCyc, so a group may be only a fragment of its pathway.
Identifiers like gbm:Gbem_1629 are KEGG genes, often of other species, which seem to stand in for this genome's matching genes.

1. ATP:selenate adenylyltransferase, EC 2.7.7.4
   Selenate + ATP <=> Adenylylselenate + PPi  (cytosol)
   Genes: gbm:Gbem_1629 or brk:CWS35_01960 or arn:CGK93_17580 or pmob:HG718_01310 or bja:bll1475 or ftw:FTW_0959 or hna:Hneap_1498

2. Hydrogen selenide:NADP+ oxidoreductase, EC 1.8.1.-, 1.8.1.9
   Selenite + 3 NADPH + 4 H+ <=> 3 H2O + 3 NADP + Selenide  (cytosol)
   Genes: mkn:MKAN_27165 or ftw:FTW_1580 or cthm:CFE_1006 or nat:NJ7G_1520

3. Selenide,Water Dikinase, EC 2.7.9.3
   Selenide + H2O + ATP <=> Selenophosphate + Phosphate + AMP + H+  (cytosol)
   Genes: metu:GNH96_04815 or mic:Mic7113_5871

4. methaneselenol:NADP+ oxidoreductase, EC 1.8.1.9
   Methylselenic acid + 2 NADPH + 3 H+ <=> Methaneselenol + 2 H2O + 2 NADP  (cytosol)
   Genes: mkn:MKAN_27165 or ftw:FTW_1580 or cthm:CFE_1006 or nat:NJ7G_1520